One subsystem of AGORA2 Fusobacterium nucleatum subsp nucleatum ATCC 23726, a genome-scale metabolic model of Fusobacterium nucleatum subsp nucleatum ATCC 23726, version 2.01: 11 reactions and 15 genes.

1. 4-amino-5-hydroxymethyl-2-methylpyrimidine synthetase
   5-amino-1-(5-phospho-D-ribosyl)imidazole + H2O -> 4-Amino-5-hydroxymethyl-2-methylpyrimidine + glycolaldehyde + 0.5 O2 + phosphate  (cytosol)
   Genes: C4N14_RS01355
   MetaNetX MNXR80464

2. hydroxymethylpyrimidine kinase (ATP), EC 2.7.1.49
   4-Amino-5-hydroxymethyl-2-methylpyrimidine + ATP -> 4-Amino-2-methyl-5-phosphomethylpyrimidine + ADP + H+  (cytosol)
   Genes: C4N14_RS01365
   MetaNetX MNXR2985

3. phosphomethylpyrimidine kinase, EC 2.7.4.7
   4-Amino-2-methyl-5-phosphomethylpyrimidine + ATP -> 2-Methyl-4-amino-5-hydroxymethylpyrimidine diphosphate + ADP  (cytosol)
   Genes: 525283.3.2026_18.peg
   MetaNetX MNXR69768

4. thiamine-phosphate diphosphorylase, EC 2.5.1.3
   2-Methyl-4-amino-5-hydroxymethylpyrimidine diphosphate + 4-Methyl-5-(2-phosphoethyl)-thiazole + H+ -> Diphosphate + Thiamin monophosphate  (cytosol)
   Genes: C4N14_RS01360
   MetaNetX MNXR55960

5. Thiamine-phosphate diphosphorylase
   2-Methyl-4-amino-5-hydroxymethylpyrimidine diphosphate + 4-Methyl-5-[2-(phosphonooxy)ethyl]-1,3-thiazole-2-carboxylate + 2 H+ <-> CO2 + Diphosphate + Thiamin monophosphate  (cytosol)
   Genes: 525283.3.2025_5.peg

6. 4-amino-2-methyl-5-phosphomethylpyrimidine synthetase
   5-amino-1-(5-phospho-D-ribosyl)imidazole + S-Adenosyl-L-methionine -> 4-Amino-2-methyl-5-phosphomethylpyrimidine + carbon monoxide + 5-Deoxyadenosine + Formate + 2 H+ + L-methionine  (cytosol)
   Genes: 525283.3.2024_16.peg

7. Thiazole synthase
   1-deoxy-D-xylulose 5-phosphate + Iminoglycine + Thiocarboxy-[ThiS protein] <-> 2-[(2R,5Z)-2-Carboxy-4-methylthiazol-5(2H)-ylidene]ethyl phosphate + 2 H2O + H+ + [ThiS protein]  (cytosol)
   Genes: 525283.3.2021.peg

8. thiazole phosphate synthesis
   ATP + L-cysteine + 1-deoxy-D-xylulose 5-phosphate + L-tyrosine -> 4-Hydroxy-benzyl alcohol + 4-Methyl-5-(2-phosphoethyl)-thiazole + L-alanine + AMP + CO2 + H2O + H+ + Diphosphate  (cytosol)
   Genes: unknown gene and C4N14_RS01340 and C4N14_RS02625 and C4N14_RS01345 and C4N14_RS01350 and unknown gene
   MetaNetX MNXR69971

9. Thiamin Pyrophosphokinase (Ec 2.7.6.2)
   ATP + Thiamin -> AMP + H+ + Thiamine diphosphate  (cytosol)
   Genes: C4N14_RS07740 or WP_005903694.1
   KEGG R00619; MetaNetX MNXR104886

10. Thiamine-Diphosphate Kinase, EC 2.7.4.15, 2.7.6.2
   ATP + Thiamine diphosphate -> ADP + thiamine(1+) triphosphate(4-)  (cytosol)
   Genes: WP_005903694.1
   KEGG R00616; MetaNetX MNXR104888

11. thiaminase, EC 3.5.99.2
   H2O + Thiamin -> 4-Amino-5-hydroxymethyl-2-methylpyrimidine + 4-Methyl-5-(2-hydroxyethyl)-thiazole + H+  (cytosol)
   Genes: WP_005902838.1 or C4N14_RS06445
   MetaNetX MNXR5106

Genes: C4N14_RS01355, 525283.3.2024_16.peg, 525283.3.2021.peg, C4N14_RS01365, 525283.3.2026_18.peg, C4N14_RS01340, C4N14_RS02625, C4N14_RS01345, C4N14_RS01350, C4N14_RS07740, WP_005903694.1, WP_005902838.1, C4N14_RS06445, C4N14_RS01360, 525283.3.2025_5.peg

Subsystem: Thiamine metabolism